One subsystem of AGORA2 Streptococcus sanguinis SK355, a genome-scale metabolic model of Streptococcus sanguinis SK355, version 2.01: 33 reactions and 50 genes.

1. 6-phospho-beta-glucosidase, EC 3.2.1.86
   H2O + Salicin 6-phosphate → 2-(Hydroxymethyl)phenol + D-Glucose 6-phosphate  (cytosol)
   Genes: HMPREF9389_RS06635 or WP_002929214.1 or HMPREF9389_RS06705 or WP_032906362.1 or HMPREF9389_RS03045

2. alpha-D-Glucose 6-phosphate ketol-isomerase, EC 5.3.1.9
   D-Glucose 6-phosphate ⇌ beta-D-glucose 6-phosphate  (cytosol)
   Genes: WP_032906201.1 or HMPREF9389_RS09425

3. beta-D-Glucose 6-phosphate ketol-isomerase, EC 5.3.1.9
   beta-D-glucose 6-phosphate ⇌ D-Fructose 6-phosphate  (cytosol)
   Genes: WP_032906201.1 or HMPREF9389_RS09425

4. Phosphofructokinase, EC 2.7.1.11
   ATP + D-Fructose 6-phosphate → ADP + D-Fructose 1,6-bisphosphate + H+  (cytosol)
   Genes: 888816.3.1370_22.peg

5. Fructose-Bisphosphate Aldolase, EC 4.1.2.13
   D-Fructose 1,6-bisphosphate ⇌ Dihydroxyacetone phosphate + Glyceraldehyde 3-phosphate  (cytosol)
   Genes: 888816.3.149_5.peg

6. Triose-Phosphate Isomerase, EC 5.3.1.1
   Dihydroxyacetone phosphate ⇌ Glyceraldehyde 3-phosphate  (cytosol)
   Genes: 888816.3.1381_45.peg

7. glyceraldehyde-3-phosphate dehydrogenase (NADP+) irreversible
   Glyceraldehyde 3-phosphate + H2O + NADP+ → 3-Phospho-D-glycerate + 2 H+ + NADPH  (cytosol)
   Genes: HMPREF9389_RS04755

8. Phosphoglycerate Kinase, EC 2.7.2.3
   3-Phospho-D-glycerate + ATP ⇌ 3-Phospho-D-glyceroyl phosphate + ADP  (cytosol)
   Genes: 888816.3.812_30.peg

9. Glyceraldehyde-3-Phosphate Dehydrogenase, EC 1.2.1.12, 1.2.1.59
   Glyceraldehyde 3-phosphate + NAD+ + phosphate ⇌ 3-Phospho-D-glyceroyl phosphate + H+ + NADH  (cytosol)
   Genes: 888816.3.277_11.peg

10. D-Glyceraldehyde-3-phosphate:NADP+ oxidoreductase(phosphorylating), EC 1.2.1.13, 1.2.1.59
   Glyceraldehyde 3-phosphate + NADP+ + phosphate ⇌ 3-Phospho-D-glyceroyl phosphate + H+ + NADPH  (cytosol)
   Genes: 888816.3.1294_12.peg

11. Phosphoglycerate Mutase, EC 5.4.2.1, 5.4.2.11, 5.4.2.12
   D-Glycerate 2-phosphate ⇌ 3-Phospho-D-glycerate  (cytosol)
   Genes: 888816.3.1200_33.peg

12. Fructose-Bisphosphatase, EC 3.1.3.11
   D-Fructose 1,6-bisphosphate + H2O → D-Fructose 6-phosphate + phosphate  (cytosol)
   Genes: 888816.3.1569_9.peg

13. Glucose-6-Phosphate Isomerase, EC 5.3.1.9
   D-Glucose 6-phosphate ⇌ D-Fructose 6-phosphate  (cytosol)
   Genes: 888816.3.351_27.peg

14. Phosphoglucomutase, EC 5.4.2.2, 5.4.2.5, 5.4.2.8
   D-Glucose 1-phosphate ⇌ D-Glucose 6-phosphate  (cytosol)
   Genes: WP_002930515.1 or HMPREF9389_RS02795

15. Salicin 6 phosphate glucohydrolase, EC 3.2.1.86
   H2O + Salicin 6-phosphate → 2-(Hydroxymethyl)phenol + beta-D-glucose 6-phosphate  (cytosol)
   Genes: (HMPREF9389_RS06635 or WP_002929214.1 or HMPREF9389_RS06705 or WP_032906362.1 or HMPREF9389_RS03045) or (HMPREF9389_RS06635 or WP_002929214.1 or HMPREF9389_RS06705 or WP_032906362.1 or HMPREF9389_RS03045)

16. Arbutin 6-phosphate glucohydrolase, EC 3.2.1.86
   Arbutin 6-phosphate + H2O → D-Glucose 6-phosphate + Hydroquinone  (cytosol)
   Genes: WP_032906362.1 or HMPREF9389_RS03045 or HMPREF9389_RS06705 or WP_002929214.1 or HMPREF9389_RS06635

17. Arbutin 6-phosphate glucohydrolase, EC 3.2.1.86
   Arbutin 6-phosphate + H2O → beta-D-glucose 6-phosphate + Hydroquinone  (cytosol)
   Genes: (WP_002929214.1 or HMPREF9389_RS06705 or WP_032906362.1 or HMPREF9389_RS03045 or HMPREF9389_RS06635) or (HMPREF9389_RS06635 or HMPREF9389_RS03045 or WP_032906362.1 or WP_002929214.1 or HMPREF9389_RS06705)

18. Acetyl Coenzyme A Synthetase, EC 6.2.1.1
   Acetate + ATP + CoA → Acetyl-CoA + AMP + Diphosphate  (cytosol)

19. pyruvate dehydrogenase (dihydrolipoamide) reversible, EC 2.3.1.12
   S-Acetyldihydrolipoamide + CoA ⇌ Acetyl-CoA + dihydrolipoamide  (cytosol)
   Genes: HMPREF9389_RS03085 or HMPREF9389_RS02920

20. pyruvate dehydrogenase (dihydrolipoamide dehydrogenase), EC 1.8.1.4
   dihydrolipoamide + NAD+ → H+ + lipoamide + NADH  (cytosol)
   Genes: HMPREF9389_RS03100 or HMPREF9389_RS02925 or HMPREF9389_RS04555

21. alcohol dehydrogenase (ethanol), EC 1.1.1.1, 1.1.1.71
   Ethanol + NAD+ ⇌ Acetaldehyde + H+ + NADH  (cytosol)
   Genes: (HMPREF9389_RS08130 or HMPREF9389_RS04045 or WP_002928916.1 or HMPREF9389_RS06050 or HMPREF9389_RS10820 or WP_002929448.1) or (HMPREF9389_RS08130 or HMPREF9389_RS04045 or HMPREF9389_RS06050 or WP_002928916.1 or WP_002929448.1 or HMPREF9389_RS10820)

22. 6-phospho-beta-glucosidase, EC 3.2.1.86
   6-Phospho-beta-D-glucosyl-(1,4)-D-glucose + H2O → D-Glucose 6-phosphate + D-glucose  (cytosol)
   Genes: (HMPREF9389_RS06705 or WP_002929214.1 or HMPREF9389_RS03045 or WP_032906362.1 or HMPREF9389_RS06635) or (HMPREF9389_RS06635 or WP_032906362.1 or HMPREF9389_RS03045 or HMPREF9389_RS06705 or WP_002929214.1)

23. aldose 1-epimerase (glucose), reversible, EC 5.1.3.3
   beta D-glucose ⇌ D-glucose  (cytosol)
   Genes: WP_002931465.1 or HMPREF9389_RS08160

24. Hexokinase (D-Glucose:ATP), EC 2.7.1.1, 2.7.1.2
   ATP + D-glucose → ADP + D-Glucose 6-phosphate + H+  (cytosol)
   Genes: HMPREF9389_RS03295 or WP_002930338.1

25. Enolase, EC 4.2.1.11
   D-Glycerate 2-phosphate ⇌ H2O + Phosphoenolpyruvate  (cytosol)
   Genes: 888816.3.1409_3.peg

26. Pyruvate Kinase, EC 2.7.1.40
   ADP + H+ + Phosphoenolpyruvate → ATP + Pyruvate  (cytosol)
   Genes: 888816.3.1371_36.peg

27. L-Lactate Dehydrogenase, EC 1.1.1.27
   L-lactate + NAD+ ⇌ H+ + NADH + Pyruvate  (cytosol)
   Genes: (HMPREF9389_RS02710 or WP_002930548.1) or (WP_002930548.1 or HMPREF9389_RS02710)

28. Pyruvate,phosphate dikinase., EC 2.7.9.1
   ATP + phosphate + Pyruvate → AMP + H+ + Phosphoenolpyruvate + Diphosphate  (cytosol)
   Genes: HMPREF9389_RS03480 or WP_032906517.1

29. phosphoenolpyruvate synthase, EC 2.7.9.2
   ATP + H2O + Pyruvate → AMP + 2 H+ + Phosphoenolpyruvate + phosphate  (cytosol)
   Genes: WP_032906508.1 or WP_002930245.1

30. fructose-1-phosphate kinase, EC 2.7.1.56
   ATP + D-Fructose 1-phosphate → ADP + D-Fructose 1,6-bisphosphate + H+  (cytosol)
   Genes: ((HMPREF9389_RS03335 or WP_002930326.1) and unknown gene) or (WP_002930231.1 or HMPREF9389_RS03700)

31. glucose-1-phosphate adenylyltransferase, EC 2.7.7.27
   ATP + D-Glucose 1-phosphate + H+ → ADP alpha-D-glucoside(2-) + Diphosphate  (cytosol)
   Genes: HMPREF9389_RS04740 and (WP_002929892.1 or HMPREF9389_RS04745)

32. ATPD-glucose 6-phosphotransferase, EC 2.7.1.1
   ATP + beta D-glucose → ADP + beta-D-glucose 6-phosphate + H+  (cytosol)
   Genes: HMPREF9389_RS03295 or WP_002930338.1

33. Phosphofructokinase, EC 2.7.1.11
   ATP + D-Tagatose 6-phosphate → ADP + H+ + D-Tagatose 1,6-biphosphate  (cytosol)
   Genes: ((WP_002930326.1 or HMPREF9389_RS03335) and unknown gene) or HMPREF9389_RS04405 or (WP_002930231.1 or HMPREF9389_RS03700)

Subsystem: Glycolysis/gluconeogenesis